NAD Metabolism in an organism or community that the file does not name
Subsystem of CL_bin_1_pep (JianfengLiu1/Biohydrogen_GEMs_iMeta), a genome-scale metabolic model of an organism or community that the file does not name. It holds 4 reactions and 3 genes.
The model file names no subsystems; reactions are grouped by the subsystem or pathway that their identifiers have in BiGG, VMH, KEGG or MetaCyc, so a group may be only a fragment of its pathway.

1. Nicotinate-mononucleotide adenylyltransferase, EC 6.3.5.1
   ATP + Deamino-NAD+ + L-Glutamine + H2O -> AMP + L-Glutamate + H+ + NAD+ + Diphosphate  (cytosol)
   Genes: CL_bin_1_GM002079

2. 5'-nucleotidase, EC 3.1.3.-, 3.1.3.5
   H2O + Nicotinate D-ribonucleotide -> Nicotinate D-ribonucleoside + Phosphate  (cytosol)
   Genes: CL_bin_1_GM001563

3. Purine nucleoside phosphorylase, EC 2.4.2.1
   Phosphate + N Ribosylnicotinamide <-> H+ + Nicotinamide + Alpha-D-Ribose 1-phosphate  (cytosol)
   Genes: CL_bin_1_GM000011

4. Nucleotide phosphatase, EC 2.4.2.1
   H+ + Nicotinate + Alpha-D-Ribose 1-phosphate -> Nicotinate D-ribonucleoside + Phosphate  (cytosol)
   Genes: CL_bin_1_GM000011